Cardiolipin synthase (CRLS1, UniProt Q9UJA2) (part 50 of 108)

Organism: Homo sapiens

Reactions catalysed:
PG(i-12:0/a-13:0) + CDP-DG(a-21:0/a-17:0) => CL(i-12:0/a-13:0/a-21:0/a-17:0) + Cytidine monophosphate
PG(i-12:0/a-13:0) + CDP-DG(a-21:0/a-21:0) => CL(i-12:0/a-13:0/a-21:0/a-21:0) + Cytidine monophosphate
PG(i-12:0/a-13:0) + CDP-DG(a-21:0/a-25:0) => CL(i-12:0/a-13:0/a-21:0/a-25:0) + Cytidine monophosphate
PG(i-12:0/a-13:0) + CDP-DG(a-21:0/i-12:0) => CL(i-12:0/a-13:0/a-21:0/i-12:0) + Cytidine monophosphate
PG(i-12:0/a-13:0) + CDP-DG(a-21:0/i-13:0) => CL(i-12:0/a-13:0/a-21:0/i-13:0) + Cytidine monophosphate
PG(i-12:0/a-13:0) + CDP-DG(a-21:0/i-14:0) => CL(i-12:0/a-13:0/a-21:0/i-14:0) + Cytidine monophosphate
PG(i-12:0/a-13:0) + CDP-DG(a-21:0/i-15:0) => CL(i-12:0/a-13:0/a-21:0/i-15:0) + Cytidine monophosphate
PG(i-12:0/a-13:0) + CDP-DG(a-21:0/i-16:0) => CL(i-12:0/a-13:0/a-21:0/i-16:0) + Cytidine monophosphate
PG(i-12:0/a-13:0) + CDP-DG(a-21:0/i-17:0) => CL(i-12:0/a-13:0/a-21:0/i-17:0) + Cytidine monophosphate
PG(i-12:0/a-13:0) + CDP-DG(a-21:0/i-18:0) => CL(i-12:0/a-13:0/a-21:0/i-18:0) + Cytidine monophosphate
PG(i-12:0/a-13:0) + CDP-DG(a-21:0/i-19:0) => CL(i-12:0/a-13:0/a-21:0/i-19:0) + Cytidine monophosphate
PG(i-12:0/a-13:0) + CDP-DG(a-21:0/i-20:0) => CL(i-12:0/a-13:0/a-21:0/i-20:0) + Cytidine monophosphate
PG(i-12:0/a-13:0) + CDP-DG(a-21:0/i-21:0) => CL(i-12:0/a-13:0/a-21:0/i-21:0) + Cytidine monophosphate
PG(i-12:0/a-13:0) + CDP-DG(a-21:0/i-22:0) => CL(i-12:0/a-13:0/a-21:0/i-22:0) + Cytidine monophosphate
PG(i-12:0/a-13:0) + CDP-DG(a-21:0/i-24:0) => CL(i-12:0/a-13:0/a-21:0/i-24:0) + Cytidine monophosphate
PG(i-12:0/a-13:0) + CDP-DG(a-25:0/18:2(9Z,11Z)) => CL(i-12:0/a-13:0/a-25:0/18:2(9Z,11Z)) + Cytidine monophosphate
PG(i-12:0/a-13:0) + CDP-DG(a-25:0/a-13:0) => CL(i-12:0/a-13:0/a-25:0/a-13:0) + Cytidine monophosphate
PG(i-12:0/a-13:0) + CDP-DG(a-25:0/a-15:0) => CL(i-12:0/a-13:0/a-25:0/a-15:0) + Cytidine monophosphate
PG(i-12:0/a-13:0) + CDP-DG(a-25:0/a-17:0) => CL(i-12:0/a-13:0/a-25:0/a-17:0) + Cytidine monophosphate
PG(i-12:0/a-13:0) + CDP-DG(a-25:0/a-21:0) => CL(i-12:0/a-13:0/a-25:0/a-21:0) + Cytidine monophosphate
PG(i-12:0/a-13:0) + CDP-DG(a-25:0/a-25:0) => CL(i-12:0/a-13:0/a-25:0/a-25:0) + Cytidine monophosphate
PG(i-12:0/a-13:0) + CDP-DG(a-25:0/i-12:0) => CL(i-12:0/a-13:0/a-25:0/i-12:0) + Cytidine monophosphate
PG(i-12:0/a-13:0) + CDP-DG(a-25:0/i-13:0) => CL(i-12:0/a-13:0/a-25:0/i-13:0) + Cytidine monophosphate
PG(i-12:0/a-13:0) + CDP-DG(a-25:0/i-14:0) => CL(i-12:0/a-13:0/a-25:0/i-14:0) + Cytidine monophosphate
PG(i-12:0/a-13:0) + CDP-DG(a-25:0/i-15:0) => CL(i-12:0/a-13:0/a-25:0/i-15:0) + Cytidine monophosphate
PG(i-12:0/a-13:0) + CDP-DG(a-25:0/i-16:0) => CL(i-12:0/a-13:0/a-25:0/i-16:0) + Cytidine monophosphate
PG(i-12:0/a-13:0) + CDP-DG(a-25:0/i-17:0) => CL(i-12:0/a-13:0/a-25:0/i-17:0) + Cytidine monophosphate
PG(i-12:0/a-13:0) + CDP-DG(a-25:0/i-18:0) => CL(i-12:0/a-13:0/a-25:0/i-18:0) + Cytidine monophosphate
PG(i-12:0/a-13:0) + CDP-DG(a-25:0/i-19:0) => CL(i-12:0/a-13:0/a-25:0/i-19:0) + Cytidine monophosphate
PG(i-12:0/a-13:0) + CDP-DG(a-25:0/i-20:0) => CL(i-12:0/a-13:0/a-25:0/i-20:0) + Cytidine monophosphate
PG(i-12:0/a-13:0) + CDP-DG(a-25:0/i-21:0) => CL(i-12:0/a-13:0/a-25:0/i-21:0) + Cytidine monophosphate
PG(i-12:0/a-13:0) + CDP-DG(a-25:0/i-22:0) => CL(i-12:0/a-13:0/a-25:0/i-22:0) + Cytidine monophosphate
PG(i-12:0/a-13:0) + CDP-DG(a-25:0/i-24:0) => CL(i-12:0/a-13:0/a-25:0/i-24:0) + Cytidine monophosphate
PG(i-12:0/a-13:0) + CDP-DG(i-12:0/18:2(9Z,11Z)) => CL(i-12:0/a-13:0/i-12:0/18:2(9Z,11Z)) + Cytidine monophosphate
PG(i-12:0/a-13:0) + CDP-DG(i-12:0/a-13:0) => CL(i-12:0/a-13:0/i-12:0/a-13:0) + Cytidine monophosphate
PG(i-12:0/a-13:0) + CDP-DG(i-12:0/a-15:0) => CL(i-12:0/a-13:0/i-12:0/a-15:0) + Cytidine monophosphate
PG(i-12:0/a-13:0) + CDP-DG(i-12:0/a-17:0) => CL(i-12:0/a-13:0/i-12:0/a-17:0) + Cytidine monophosphate
PG(i-12:0/a-13:0) + CDP-DG(i-12:0/a-21:0) => CL(i-12:0/a-13:0/i-12:0/a-21:0) + Cytidine monophosphate
PG(i-12:0/a-13:0) + CDP-DG(i-12:0/a-25:0) => CL(i-12:0/a-13:0/i-12:0/a-25:0) + Cytidine monophosphate
PG(i-12:0/a-13:0) + CDP-DG(i-12:0/i-12:0) => CL(i-12:0/a-13:0/i-12:0/i-12:0) + Cytidine monophosphate
PG(i-12:0/a-13:0) + CDP-DG(i-12:0/i-13:0) => CL(i-12:0/a-13:0/i-12:0/i-13:0) + Cytidine monophosphate
PG(i-12:0/a-13:0) + CDP-DG(i-12:0/i-14:0) => CL(i-12:0/a-13:0/i-12:0/i-14:0) + Cytidine monophosphate
PG(i-12:0/a-13:0) + CDP-DG(i-12:0/i-15:0) => CL(i-12:0/a-13:0/i-12:0/i-15:0) + Cytidine monophosphate
PG(i-12:0/a-13:0) + CDP-DG(i-12:0/i-16:0) => CL(i-12:0/a-13:0/i-12:0/i-16:0) + Cytidine monophosphate
PG(i-12:0/a-13:0) + CDP-DG(i-12:0/i-17:0) => CL(i-12:0/a-13:0/i-12:0/i-17:0) + Cytidine monophosphate
PG(i-12:0/a-13:0) + CDP-DG(i-12:0/i-18:0) => CL(i-12:0/a-13:0/i-12:0/i-18:0) + Cytidine monophosphate
PG(i-12:0/a-13:0) + CDP-DG(i-12:0/i-19:0) => CL(i-12:0/a-13:0/i-12:0/i-19:0) + Cytidine monophosphate
PG(i-12:0/a-13:0) + CDP-DG(i-12:0/i-20:0) => CL(i-12:0/a-13:0/i-12:0/i-20:0) + Cytidine monophosphate
PG(i-12:0/a-13:0) + CDP-DG(i-12:0/i-21:0) => CL(i-12:0/a-13:0/i-12:0/i-21:0) + Cytidine monophosphate
PG(i-12:0/a-13:0) + CDP-DG(i-12:0/i-22:0) => CL(i-12:0/a-13:0/i-12:0/i-22:0) + Cytidine monophosphate
PG(i-12:0/a-13:0) + CDP-DG(i-12:0/i-24:0) => CL(i-12:0/a-13:0/i-12:0/i-24:0) + Cytidine monophosphate
PG(i-12:0/a-13:0) + CDP-DG(i-13:0/18:2(9Z,11Z)) => CL(i-12:0/a-13:0/i-13:0/18:2(9Z,11Z)) + Cytidine monophosphate
PG(i-12:0/a-13:0) + CDP-DG(i-13:0/a-13:0) => CL(i-12:0/a-13:0/i-13:0/a-13:0) + Cytidine monophosphate
PG(i-12:0/a-13:0) + CDP-DG(i-13:0/a-15:0) => CL(i-12:0/a-13:0/i-13:0/a-15:0) + Cytidine monophosphate
PG(i-12:0/a-13:0) + CDP-DG(i-13:0/a-17:0) => CL(i-12:0/a-13:0/i-13:0/a-17:0) + Cytidine monophosphate
PG(i-12:0/a-13:0) + CDP-DG(i-13:0/a-25:0) => CL(i-12:0/a-13:0/i-13:0/a-25:0) + Cytidine monophosphate
PG(i-12:0/a-13:0) + CDP-DG(i-13:0/i-12:0) => CL(i-12:0/a-13:0/i-13:0/i-12:0) + Cytidine monophosphate
PG(i-12:0/a-13:0) + CDP-DG(i-13:0/i-13:0) => CL(i-12:0/a-13:0/i-13:0/i-13:0) + Cytidine monophosphate
PG(i-12:0/a-13:0) + CDP-DG(i-13:0/i-14:0) => CL(i-12:0/a-13:0/i-13:0/i-14:0) + Cytidine monophosphate
PG(i-12:0/a-13:0) + CDP-DG(i-13:0/i-15:0) => CL(i-12:0/a-13:0/i-13:0/i-15:0) + Cytidine monophosphate
PG(i-12:0/a-13:0) + CDP-DG(i-13:0/i-16:0) => CL(i-12:0/a-13:0/i-13:0/i-16:0) + Cytidine monophosphate
PG(i-12:0/a-13:0) + CDP-DG(i-13:0/i-17:0) => CL(i-12:0/a-13:0/i-13:0/i-17:0) + Cytidine monophosphate
PG(i-12:0/a-13:0) + CDP-DG(i-13:0/i-18:0) => CL(i-12:0/a-13:0/i-13:0/i-18:0) + Cytidine monophosphate
PG(i-12:0/a-13:0) + CDP-DG(i-13:0/i-19:0) => CL(i-12:0/a-13:0/i-13:0/i-19:0) + Cytidine monophosphate
PG(i-12:0/a-13:0) + CDP-DG(i-13:0/i-20:0) => CL(i-12:0/a-13:0/i-13:0/i-20:0) + Cytidine monophosphate
PG(i-12:0/a-13:0) + CDP-DG(i-13:0/i-21:0) => CL(i-12:0/a-13:0/i-13:0/i-21:0) + Cytidine monophosphate
PG(i-12:0/a-13:0) + CDP-DG(i-13:0/i-22:0) => CL(i-12:0/a-13:0/i-13:0/i-22:0) + Cytidine monophosphate
PG(i-12:0/a-13:0) + CDP-DG(i-13:0/i-24:0) => CL(i-12:0/a-13:0/i-13:0/i-24:0) + Cytidine monophosphate
PG(i-12:0/a-13:0) + CDP-DG(i-14:0/18:2(9Z,11Z)) => CL(i-12:0/a-13:0/i-14:0/18:2(9Z,11Z)) + Cytidine monophosphate
PG(i-12:0/a-13:0) + CDP-DG(i-14:0/a-13:0) => CL(i-12:0/a-13:0/i-14:0/a-13:0) + Cytidine monophosphate
PG(i-12:0/a-13:0) + CDP-DG(i-14:0/a-15:0) => CL(i-12:0/a-13:0/i-14:0/a-15:0) + Cytidine monophosphate
PG(i-12:0/a-13:0) + CDP-DG(i-14:0/a-17:0) => CL(i-12:0/a-13:0/i-14:0/a-17:0) + Cytidine monophosphate
PG(i-12:0/a-13:0) + CDP-DG(i-14:0/a-21:0) => CL(i-12:0/a-13:0/i-14:0/a-21:0) + Cytidine monophosphate
PG(i-12:0/a-13:0) + CDP-DG(i-14:0/a-25:0) => CL(i-12:0/a-13:0/i-14:0/a-25:0) + Cytidine monophosphate
PG(i-12:0/a-13:0) + CDP-DG(i-14:0/i-12:0) => CL(i-12:0/a-13:0/i-14:0/i-12:0) + Cytidine monophosphate
PG(i-12:0/a-13:0) + CDP-DG(i-14:0/i-13:0) => CL(i-12:0/a-13:0/i-14:0/i-13:0) + Cytidine monophosphate
PG(i-12:0/a-13:0) + CDP-DG(i-14:0/i-14:0) => CL(i-12:0/a-13:0/i-14:0/i-14:0) + Cytidine monophosphate
PG(i-12:0/a-13:0) + CDP-DG(i-14:0/i-15:0) => CL(i-12:0/a-13:0/i-14:0/i-15:0) + Cytidine monophosphate
PG(i-12:0/a-13:0) + CDP-DG(i-14:0/i-16:0) => CL(i-12:0/a-13:0/i-14:0/i-16:0) + Cytidine monophosphate
PG(i-12:0/a-13:0) + CDP-DG(i-14:0/i-17:0) => CL(i-12:0/a-13:0/i-14:0/i-17:0) + Cytidine monophosphate
PG(i-12:0/a-13:0) + CDP-DG(i-14:0/i-18:0) => CL(i-12:0/a-13:0/i-14:0/i-18:0) + Cytidine monophosphate
PG(i-12:0/a-13:0) + CDP-DG(i-14:0/i-19:0) => CL(i-12:0/a-13:0/i-14:0/i-19:0) + Cytidine monophosphate
PG(i-12:0/a-13:0) + CDP-DG(i-14:0/i-20:0) => CL(i-12:0/a-13:0/i-14:0/i-20:0) + Cytidine monophosphate
PG(i-12:0/a-13:0) + CDP-DG(i-14:0/i-21:0) => CL(i-12:0/a-13:0/i-14:0/i-21:0) + Cytidine monophosphate
PG(i-12:0/a-13:0) + CDP-DG(i-14:0/i-22:0) => CL(i-12:0/a-13:0/i-14:0/i-22:0) + Cytidine monophosphate
PG(i-12:0/a-13:0) + CDP-DG(i-14:0/i-24:0) => CL(i-12:0/a-13:0/i-14:0/i-24:0) + Cytidine monophosphate
PG(i-12:0/a-13:0) + CDP-DG(i-15:0/18:2(9Z,11Z)) => CL(i-12:0/a-13:0/i-15:0/18:2(9Z,11Z)) + Cytidine monophosphate
PG(i-12:0/a-13:0) + CDP-DG(i-15:0/a-13:0) => CL(i-12:0/a-13:0/i-15:0/a-13:0) + Cytidine monophosphate
PG(i-12:0/a-13:0) + CDP-DG(i-15:0/a-15:0) => CL(i-12:0/a-13:0/i-15:0/a-15:0) + Cytidine monophosphate
PG(i-12:0/a-13:0) + CDP-DG(i-15:0/a-17:0) => CL(i-12:0/a-13:0/i-15:0/a-17:0) + Cytidine monophosphate
PG(i-12:0/a-13:0) + CDP-DG(i-15:0/a-21:0) => CL(i-12:0/a-13:0/i-15:0/a-21:0) + Cytidine monophosphate
PG(i-12:0/a-13:0) + CDP-DG(i-15:0/a-25:0) => CL(i-12:0/a-13:0/i-15:0/a-25:0) + Cytidine monophosphate
PG(i-12:0/a-13:0) + CDP-DG(i-15:0/i-12:0) => CL(i-12:0/a-13:0/i-15:0/i-12:0) + Cytidine monophosphate
PG(i-12:0/a-13:0) + CDP-DG(i-15:0/i-13:0) => CL(i-12:0/a-13:0/i-15:0/i-13:0) + Cytidine monophosphate
PG(i-12:0/a-13:0) + CDP-DG(i-15:0/i-14:0) => CL(i-12:0/a-13:0/i-15:0/i-14:0) + Cytidine monophosphate
PG(i-12:0/a-13:0) + CDP-DG(i-15:0/i-15:0) => CL(i-12:0/a-13:0/i-15:0/i-15:0) + Cytidine monophosphate
PG(i-12:0/a-13:0) + CDP-DG(i-15:0/i-16:0) => CL(i-12:0/a-13:0/i-15:0/i-16:0) + Cytidine monophosphate
PG(i-12:0/a-13:0) + CDP-DG(i-15:0/i-17:0) => CL(i-12:0/a-13:0/i-15:0/i-17:0) + Cytidine monophosphate
PG(i-12:0/a-13:0) + CDP-DG(i-15:0/i-18:0) => CL(i-12:0/a-13:0/i-15:0/i-18:0) + Cytidine monophosphate
PG(i-12:0/a-13:0) + CDP-DG(i-15:0/i-19:0) => CL(i-12:0/a-13:0/i-15:0/i-19:0) + Cytidine monophosphate
PG(i-12:0/a-13:0) + CDP-DG(i-15:0/i-20:0) => CL(i-12:0/a-13:0/i-15:0/i-20:0) + Cytidine monophosphate
PG(i-12:0/a-13:0) + CDP-DG(i-15:0/i-21:0) => CL(i-12:0/a-13:0/i-15:0/i-21:0) + Cytidine monophosphate
PG(i-12:0/a-13:0) + CDP-DG(i-15:0/i-22:0) => CL(i-12:0/a-13:0/i-15:0/i-22:0) + Cytidine monophosphate
PG(i-12:0/a-13:0) + CDP-DG(i-15:0/i-24:0) => CL(i-12:0/a-13:0/i-15:0/i-24:0) + Cytidine monophosphate
PG(i-12:0/a-13:0) + CDP-DG(i-16:0/18:2(9Z,11Z)) => CL(i-12:0/a-13:0/i-16:0/18:2(9Z,11Z)) + Cytidine monophosphate
PG(i-12:0/a-13:0) + CDP-DG(i-16:0/a-13:0) => CL(i-12:0/a-13:0/i-16:0/a-13:0) + Cytidine monophosphate
PG(i-12:0/a-13:0) + CDP-DG(i-16:0/a-15:0) => CL(i-12:0/a-13:0/i-16:0/a-15:0) + Cytidine monophosphate
PG(i-12:0/a-13:0) + CDP-DG(i-16:0/a-17:0) => CL(i-12:0/a-13:0/i-16:0/a-17:0) + Cytidine monophosphate
PG(i-12:0/a-13:0) + CDP-DG(i-16:0/a-21:0) => CL(i-12:0/a-13:0/i-16:0/a-21:0) + Cytidine monophosphate
PG(i-12:0/a-13:0) + CDP-DG(i-16:0/a-25:0) => CL(i-12:0/a-13:0/i-16:0/a-25:0) + Cytidine monophosphate
PG(i-12:0/a-13:0) + CDP-DG(i-16:0/i-12:0) => CL(i-12:0/a-13:0/i-16:0/i-12:0) + Cytidine monophosphate
PG(i-12:0/a-13:0) + CDP-DG(i-16:0/i-13:0) => CL(i-12:0/a-13:0/i-16:0/i-13:0) + Cytidine monophosphate
PG(i-12:0/a-13:0) + CDP-DG(i-16:0/i-14:0) => CL(i-12:0/a-13:0/i-16:0/i-14:0) + Cytidine monophosphate
PG(i-12:0/a-13:0) + CDP-DG(i-16:0/i-15:0) => CL(i-12:0/a-13:0/i-16:0/i-15:0) + Cytidine monophosphate
PG(i-12:0/a-13:0) + CDP-DG(i-16:0/i-16:0) => CL(i-12:0/a-13:0/i-16:0/i-16:0) + Cytidine monophosphate
PG(i-12:0/a-13:0) + CDP-DG(i-16:0/i-17:0) => CL(i-12:0/a-13:0/i-16:0/i-17:0) + Cytidine monophosphate
PG(i-12:0/a-13:0) + CDP-DG(i-16:0/i-18:0) => CL(i-12:0/a-13:0/i-16:0/i-18:0) + Cytidine monophosphate
PG(i-12:0/a-13:0) + CDP-DG(i-16:0/i-19:0) => CL(i-12:0/a-13:0/i-16:0/i-19:0) + Cytidine monophosphate
PG(i-12:0/a-13:0) + CDP-DG(i-16:0/i-20:0) => CL(i-12:0/a-13:0/i-16:0/i-20:0) + Cytidine monophosphate
PG(i-12:0/a-13:0) + CDP-DG(i-16:0/i-21:0) => CL(i-12:0/a-13:0/i-16:0/i-21:0) + Cytidine monophosphate
PG(i-12:0/a-13:0) + CDP-DG(i-16:0/i-22:0) => CL(i-12:0/a-13:0/i-16:0/i-22:0) + Cytidine monophosphate
PG(i-12:0/a-13:0) + CDP-DG(i-17:0/18:2(9Z,11Z)) => CL(i-12:0/a-13:0/i-17:0/18:2(9Z,11Z)) + Cytidine monophosphate
PG(i-12:0/a-13:0) + CDP-DG(i-17:0/a-13:0) => CL(i-12:0/a-13:0/i-17:0/a-13:0) + Cytidine monophosphate
PG(i-12:0/a-13:0) + CDP-DG(i-17:0/a-15:0) => CL(i-12:0/a-13:0/i-17:0/a-15:0) + Cytidine monophosphate
PG(i-12:0/a-13:0) + CDP-DG(i-17:0/a-17:0) => CL(i-12:0/a-13:0/i-17:0/a-17:0) + Cytidine monophosphate
PG(i-12:0/a-13:0) + CDP-DG(i-17:0/a-21:0) => CL(i-12:0/a-13:0/i-17:0/a-21:0) + Cytidine monophosphate
PG(i-12:0/a-13:0) + CDP-DG(i-17:0/a-25:0) => CL(i-12:0/a-13:0/i-17:0/a-25:0) + Cytidine monophosphate
PG(i-12:0/a-13:0) + CDP-DG(i-17:0/i-12:0) => CL(i-12:0/a-13:0/i-17:0/i-12:0) + Cytidine monophosphate
PG(i-12:0/a-13:0) + CDP-DG(i-17:0/i-13:0) => CL(i-12:0/a-13:0/i-17:0/i-13:0) + Cytidine monophosphate
PG(i-12:0/a-13:0) + CDP-DG(i-17:0/i-14:0) => CL(i-12:0/a-13:0/i-17:0/i-14:0) + Cytidine monophosphate
PG(i-12:0/a-13:0) + CDP-DG(i-17:0/i-15:0) => CL(i-12:0/a-13:0/i-17:0/i-15:0) + Cytidine monophosphate
PG(i-12:0/a-13:0) + CDP-DG(i-17:0/i-16:0) => CL(i-12:0/a-13:0/i-17:0/i-16:0) + Cytidine monophosphate
PG(i-12:0/a-13:0) + CDP-DG(i-17:0/i-17:0) => CL(i-12:0/a-13:0/i-17:0/i-17:0) + Cytidine monophosphate
PG(i-12:0/a-13:0) + CDP-DG(i-17:0/i-18:0) => CL(i-12:0/a-13:0/i-17:0/i-18:0) + Cytidine monophosphate
PG(i-12:0/a-13:0) + CDP-DG(i-17:0/i-19:0) => CL(i-12:0/a-13:0/i-17:0/i-19:0) + Cytidine monophosphate
PG(i-12:0/a-13:0) + CDP-DG(i-17:0/i-20:0) => CL(i-12:0/a-13:0/i-17:0/i-20:0) + Cytidine monophosphate
PG(i-12:0/a-13:0) + CDP-DG(i-17:0/i-21:0) => CL(i-12:0/a-13:0/i-17:0/i-21:0) + Cytidine monophosphate
PG(i-12:0/a-13:0) + CDP-DG(i-17:0/i-22:0) => CL(i-12:0/a-13:0/i-17:0/i-22:0) + Cytidine monophosphate
PG(i-12:0/a-13:0) + CDP-DG(i-17:0/i-24:0) => CL(i-12:0/a-13:0/i-17:0/i-24:0) + Cytidine monophosphate
PG(i-12:0/a-13:0) + CDP-DG(i-18:0/18:2(9Z,11Z)) => CL(i-12:0/a-13:0/i-18:0/18:2(9Z,11Z)) + Cytidine monophosphate
PG(i-12:0/a-13:0) + CDP-DG(i-18:0/a-13:0) => CL(i-12:0/a-13:0/i-18:0/a-13:0) + Cytidine monophosphate
PG(i-12:0/a-13:0) + CDP-DG(i-18:0/a-15:0) => CL(i-12:0/a-13:0/i-18:0/a-15:0) + Cytidine monophosphate
PG(i-12:0/a-13:0) + CDP-DG(i-18:0/a-17:0) => CL(i-12:0/a-13:0/i-18:0/a-17:0) + Cytidine monophosphate
PG(i-12:0/a-13:0) + CDP-DG(i-18:0/a-21:0) => CL(i-12:0/a-13:0/i-18:0/a-21:0) + Cytidine monophosphate
PG(i-12:0/a-13:0) + CDP-DG(i-18:0/a-25:0) => CL(i-12:0/a-13:0/i-18:0/a-25:0) + Cytidine monophosphate
PG(i-12:0/a-13:0) + CDP-DG(i-18:0/i-12:0) => CL(i-12:0/a-13:0/i-18:0/i-12:0) + Cytidine monophosphate
PG(i-12:0/a-13:0) + CDP-DG(i-18:0/i-13:0) => CL(i-12:0/a-13:0/i-18:0/i-13:0) + Cytidine monophosphate
PG(i-12:0/a-13:0) + CDP-DG(i-18:0/i-14:0) => CL(i-12:0/a-13:0/i-18:0/i-14:0) + Cytidine monophosphate
PG(i-12:0/a-13:0) + CDP-DG(i-18:0/i-15:0) => CL(i-12:0/a-13:0/i-18:0/i-15:0) + Cytidine monophosphate
PG(i-12:0/a-13:0) + CDP-DG(i-18:0/i-16:0) => CL(i-12:0/a-13:0/i-18:0/i-16:0) + Cytidine monophosphate
PG(i-12:0/a-13:0) + CDP-DG(i-18:0/i-17:0) => CL(i-12:0/a-13:0/i-18:0/i-17:0) + Cytidine monophosphate
PG(i-12:0/a-13:0) + CDP-DG(i-18:0/i-18:0) => CL(i-12:0/a-13:0/i-18:0/i-18:0) + Cytidine monophosphate
PG(i-12:0/a-13:0) + CDP-DG(i-18:0/i-19:0) => CL(i-12:0/a-13:0/i-18:0/i-19:0) + Cytidine monophosphate
PG(i-12:0/a-13:0) + CDP-DG(i-18:0/i-20:0) => CL(i-12:0/a-13:0/i-18:0/i-20:0) + Cytidine monophosphate
PG(i-12:0/a-13:0) + CDP-DG(i-18:0/i-21:0) => CL(i-12:0/a-13:0/i-18:0/i-21:0) + Cytidine monophosphate
PG(i-12:0/a-13:0) + CDP-DG(i-18:0/i-22:0) => CL(i-12:0/a-13:0/i-18:0/i-22:0) + Cytidine monophosphate
PG(i-12:0/a-13:0) + CDP-DG(i-18:0/i-24:0) => CL(i-12:0/a-13:0/i-18:0/i-24:0) + Cytidine monophosphate
PG(i-12:0/a-13:0) + CDP-DG(i-19:0/18:2(9Z,11Z)) => CL(i-12:0/a-13:0/i-19:0/18:2(9Z,11Z)) + Cytidine monophosphate
PG(i-12:0/a-13:0) + CDP-DG(i-19:0/a-13:0) => CL(i-12:0/a-13:0/i-19:0/a-13:0) + Cytidine monophosphate
PG(i-12:0/a-13:0) + CDP-DG(i-19:0/a-15:0) => CL(i-12:0/a-13:0/i-19:0/a-15:0) + Cytidine monophosphate
PG(i-12:0/a-13:0) + CDP-DG(i-19:0/a-17:0) => CL(i-12:0/a-13:0/i-19:0/a-17:0) + Cytidine monophosphate
PG(i-12:0/a-13:0) + CDP-DG(i-19:0/a-21:0) => CL(i-12:0/a-13:0/i-19:0/a-21:0) + Cytidine monophosphate
PG(i-12:0/a-13:0) + CDP-DG(i-19:0/a-25:0) => CL(i-12:0/a-13:0/i-19:0/a-25:0) + Cytidine monophosphate
PG(i-12:0/a-13:0) + CDP-DG(i-19:0/i-12:0) => CL(i-12:0/a-13:0/i-19:0/i-12:0) + Cytidine monophosphate
PG(i-12:0/a-13:0) + CDP-DG(i-19:0/i-13:0) => CL(i-12:0/a-13:0/i-19:0/i-13:0) + Cytidine monophosphate
PG(i-12:0/a-13:0) + CDP-DG(i-19:0/i-14:0) => CL(i-12:0/a-13:0/i-19:0/i-14:0) + Cytidine monophosphate
PG(i-12:0/a-13:0) + CDP-DG(i-19:0/i-15:0) => CL(i-12:0/a-13:0/i-19:0/i-15:0) + Cytidine monophosphate
PG(i-12:0/a-13:0) + CDP-DG(i-19:0/i-16:0) => CL(i-12:0/a-13:0/i-19:0/i-16:0) + Cytidine monophosphate
PG(i-12:0/a-13:0) + CDP-DG(i-19:0/i-17:0) => CL(i-12:0/a-13:0/i-19:0/i-17:0) + Cytidine monophosphate
PG(i-12:0/a-13:0) + CDP-DG(i-19:0/i-18:0) => CL(i-12:0/a-13:0/i-19:0/i-18:0) + Cytidine monophosphate
PG(i-12:0/a-13:0) + CDP-DG(i-19:0/i-19:0) => CL(i-12:0/a-13:0/i-19:0/i-19:0) + Cytidine monophosphate
PG(i-12:0/a-13:0) + CDP-DG(i-19:0/i-20:0) => CL(i-12:0/a-13:0/i-19:0/i-20:0) + Cytidine monophosphate
PG(i-12:0/a-13:0) + CDP-DG(i-19:0/i-21:0) => CL(i-12:0/a-13:0/i-19:0/i-21:0) + Cytidine monophosphate
PG(i-12:0/a-13:0) + CDP-DG(i-19:0/i-22:0) => CL(i-12:0/a-13:0/i-19:0/i-22:0) + Cytidine monophosphate
PG(i-12:0/a-13:0) + CDP-DG(i-19:0/i-24:0) => CL(i-12:0/a-13:0/i-19:0/i-24:0) + Cytidine monophosphate
PG(i-12:0/a-13:0) + CDP-DG(i-20:0/18:2(9Z,11Z)) => CL(i-12:0/a-13:0/i-20:0/18:2(9Z,11Z)) + Cytidine monophosphate
PG(i-12:0/a-13:0) + CDP-DG(i-20:0/a-13:0) => CL(i-12:0/a-13:0/i-20:0/a-13:0) + Cytidine monophosphate
PG(i-12:0/a-13:0) + CDP-DG(i-20:0/a-15:0) => CL(i-12:0/a-13:0/i-20:0/a-15:0) + Cytidine monophosphate
PG(i-12:0/a-13:0) + CDP-DG(i-20:0/a-17:0) => CL(i-12:0/a-13:0/i-20:0/a-17:0) + Cytidine monophosphate
PG(i-12:0/a-13:0) + CDP-DG(i-20:0/a-21:0) => CL(i-12:0/a-13:0/i-20:0/a-21:0) + Cytidine monophosphate
PG(i-12:0/a-13:0) + CDP-DG(i-20:0/a-25:0) => CL(i-12:0/a-13:0/i-20:0/a-25:0) + Cytidine monophosphate
PG(i-12:0/a-13:0) + CDP-DG(i-20:0/i-12:0) => CL(i-12:0/a-13:0/i-20:0/i-12:0) + Cytidine monophosphate
PG(i-12:0/a-13:0) + CDP-DG(i-20:0/i-13:0) => CL(i-12:0/a-13:0/i-20:0/i-13:0) + Cytidine monophosphate
PG(i-12:0/a-13:0) + CDP-DG(i-20:0/i-14:0) => CL(i-12:0/a-13:0/i-20:0/i-14:0) + Cytidine monophosphate
PG(i-12:0/a-13:0) + CDP-DG(i-20:0/i-15:0) => CL(i-12:0/a-13:0/i-20:0/i-15:0) + Cytidine monophosphate
PG(i-12:0/a-13:0) + CDP-DG(i-20:0/i-16:0) => CL(i-12:0/a-13:0/i-20:0/i-16:0) + Cytidine monophosphate
PG(i-12:0/a-13:0) + CDP-DG(i-20:0/i-17:0) => CL(i-12:0/a-13:0/i-20:0/i-17:0) + Cytidine monophosphate
PG(i-12:0/a-13:0) + CDP-DG(i-20:0/i-18:0) => CL(i-12:0/a-13:0/i-20:0/i-18:0) + Cytidine monophosphate
PG(i-12:0/a-13:0) + CDP-DG(i-20:0/i-19:0) => CL(i-12:0/a-13:0/i-20:0/i-19:0) + Cytidine monophosphate
PG(i-12:0/a-13:0) + CDP-DG(i-20:0/i-20:0) => CL(i-12:0/a-13:0/i-20:0/i-20:0) + Cytidine monophosphate
PG(i-12:0/a-13:0) + CDP-DG(i-20:0/i-21:0) => CL(i-12:0/a-13:0/i-20:0/i-21:0) + Cytidine monophosphate
PG(i-12:0/a-13:0) + CDP-DG(i-20:0/i-22:0) => CL(i-12:0/a-13:0/i-20:0/i-22:0) + Cytidine monophosphate
PG(i-12:0/a-13:0) + CDP-DG(i-20:0/i-24:0) => CL(i-12:0/a-13:0/i-20:0/i-24:0) + Cytidine monophosphate
PG(i-12:0/a-13:0) + CDP-DG(i-21:0/18:2(9Z,11Z)) => CL(i-12:0/a-13:0/i-21:0/18:2(9Z,11Z)) + Cytidine monophosphate
PG(i-12:0/a-13:0) + CDP-DG(i-21:0/a-13:0) => CL(i-12:0/a-13:0/i-21:0/a-13:0) + Cytidine monophosphate
PG(i-12:0/a-13:0) + CDP-DG(i-21:0/a-15:0) => CL(i-12:0/a-13:0/i-21:0/a-15:0) + Cytidine monophosphate
PG(i-12:0/a-13:0) + CDP-DG(i-21:0/a-17:0) => CL(i-12:0/a-13:0/i-21:0/a-17:0) + Cytidine monophosphate
PG(i-12:0/a-13:0) + CDP-DG(i-21:0/a-21:0) => CL(i-12:0/a-13:0/i-21:0/a-21:0) + Cytidine monophosphate
PG(i-12:0/a-13:0) + CDP-DG(i-21:0/a-25:0) => CL(i-12:0/a-13:0/i-21:0/a-25:0) + Cytidine monophosphate
PG(i-12:0/a-13:0) + CDP-DG(i-21:0/i-13:0) => CL(i-12:0/a-13:0/i-21:0/i-13:0) + Cytidine monophosphate
PG(i-12:0/a-13:0) + CDP-DG(i-21:0/i-14:0) => CL(i-12:0/a-13:0/i-21:0/i-14:0) + Cytidine monophosphate
PG(i-12:0/a-13:0) + CDP-DG(i-21:0/i-15:0) => CL(i-12:0/a-13:0/i-21:0/i-15:0) + Cytidine monophosphate
PG(i-12:0/a-13:0) + CDP-DG(i-21:0/i-16:0) => CL(i-12:0/a-13:0/i-21:0/i-16:0) + Cytidine monophosphate
PG(i-12:0/a-13:0) + CDP-DG(i-21:0/i-17:0) => CL(i-12:0/a-13:0/i-21:0/i-17:0) + Cytidine monophosphate
PG(i-12:0/a-13:0) + CDP-DG(i-21:0/i-18:0) => CL(i-12:0/a-13:0/i-21:0/i-18:0) + Cytidine monophosphate
PG(i-12:0/a-13:0) + CDP-DG(i-21:0/i-19:0) => CL(i-12:0/a-13:0/i-21:0/i-19:0) + Cytidine monophosphate
PG(i-12:0/a-13:0) + CDP-DG(i-21:0/i-20:0) => CL(i-12:0/a-13:0/i-21:0/i-20:0) + Cytidine monophosphate
PG(i-12:0/a-13:0) + CDP-DG(i-21:0/i-21:0) => CL(i-12:0/a-13:0/i-21:0/i-21:0) + Cytidine monophosphate
PG(i-12:0/a-13:0) + CDP-DG(i-21:0/i-22:0) => CL(i-12:0/a-13:0/i-21:0/i-22:0) + Cytidine monophosphate
PG(i-12:0/a-13:0) + CDP-DG(i-21:0/i-24:0) => CL(i-12:0/a-13:0/i-21:0/i-24:0) + Cytidine monophosphate
PG(i-12:0/a-13:0) + CDP-DG(i-22:0/18:2(9Z,11Z)) => CL(i-12:0/a-13:0/i-22:0/18:2(9Z,11Z)) + Cytidine monophosphate
PG(i-12:0/a-13:0) + CDP-DG(i-22:0/a-13:0) => CL(i-12:0/a-13:0/i-22:0/a-13:0) + Cytidine monophosphate
PG(i-12:0/a-13:0) + CDP-DG(i-22:0/a-15:0) => CL(i-12:0/a-13:0/i-22:0/a-15:0) + Cytidine monophosphate
PG(i-12:0/a-13:0) + CDP-DG(i-22:0/a-17:0) => CL(i-12:0/a-13:0/i-22:0/a-17:0) + Cytidine monophosphate
PG(i-12:0/a-13:0) + CDP-DG(i-22:0/a-21:0) => CL(i-12:0/a-13:0/i-22:0/a-21:0) + Cytidine monophosphate
PG(i-12:0/a-13:0) + CDP-DG(i-22:0/a-25:0) => CL(i-12:0/a-13:0/i-22:0/a-25:0) + Cytidine monophosphate
PG(i-12:0/a-13:0) + CDP-DG(i-22:0/i-12:0) => CL(i-12:0/a-13:0/i-22:0/i-12:0) + Cytidine monophosphate
PG(i-12:0/a-13:0) + CDP-DG(i-22:0/i-13:0) => CL(i-12:0/a-13:0/i-22:0/i-13:0) + Cytidine monophosphate
PG(i-12:0/a-13:0) + CDP-DG(i-22:0/i-14:0) => CL(i-12:0/a-13:0/i-22:0/i-14:0) + Cytidine monophosphate
PG(i-12:0/a-13:0) + CDP-DG(i-22:0/i-15:0) => CL(i-12:0/a-13:0/i-22:0/i-15:0) + Cytidine monophosphate
PG(i-12:0/a-13:0) + CDP-DG(i-22:0/i-16:0) => CL(i-12:0/a-13:0/i-22:0/i-16:0) + Cytidine monophosphate
PG(i-12:0/a-13:0) + CDP-DG(i-22:0/i-17:0) => CL(i-12:0/a-13:0/i-22:0/i-17:0) + Cytidine monophosphate
PG(i-12:0/a-13:0) + CDP-DG(i-22:0/i-18:0) => CL(i-12:0/a-13:0/i-22:0/i-18:0) + Cytidine monophosphate
PG(i-12:0/a-13:0) + CDP-DG(i-22:0/i-19:0) => CL(i-12:0/a-13:0/i-22:0/i-19:0) + Cytidine monophosphate
PG(i-12:0/a-13:0) + CDP-DG(i-22:0/i-20:0) => CL(i-12:0/a-13:0/i-22:0/i-20:0) + Cytidine monophosphate
PG(i-12:0/a-13:0) + CDP-DG(i-22:0/i-21:0) => CL(i-12:0/a-13:0/i-22:0/i-21:0) + Cytidine monophosphate
PG(i-12:0/a-13:0) + CDP-DG(i-22:0/i-22:0) => CL(i-12:0/a-13:0/i-22:0/i-22:0) + Cytidine monophosphate
PG(i-12:0/a-13:0) + CDP-DG(i-22:0/i-24:0) => CL(i-12:0/a-13:0/i-22:0/i-24:0) + Cytidine monophosphate
PG(i-12:0/a-13:0) + CDP-DG(i-24:0/18:2(9Z,11Z)) => CL(i-12:0/a-13:0/i-24:0/18:2(9Z,11Z)) + Cytidine monophosphate
PG(i-12:0/a-13:0) + CDP-DG(i-24:0/a-13:0) => CL(i-12:0/a-13:0/i-24:0/a-13:0) + Cytidine monophosphate
PG(i-12:0/a-13:0) + CDP-DG(i-24:0/a-15:0) => CL(i-12:0/a-13:0/i-24:0/a-15:0) + Cytidine monophosphate
PG(i-12:0/a-13:0) + CDP-DG(i-24:0/a-17:0) => CL(i-12:0/a-13:0/i-24:0/a-17:0) + Cytidine monophosphate
PG(i-12:0/a-13:0) + CDP-DG(i-24:0/a-21:0) => CL(i-12:0/a-13:0/i-24:0/a-21:0) + Cytidine monophosphate
PG(i-12:0/a-13:0) + CDP-DG(i-24:0/a-25:0) => CL(i-12:0/a-13:0/i-24:0/a-25:0) + Cytidine monophosphate
PG(i-12:0/a-13:0) + CDP-DG(i-24:0/i-12:0) => CL(i-12:0/a-13:0/i-24:0/i-12:0) + Cytidine monophosphate
PG(i-12:0/a-13:0) + CDP-DG(i-24:0/i-13:0) => CL(i-12:0/a-13:0/i-24:0/i-13:0) + Cytidine monophosphate
PG(i-12:0/a-13:0) + CDP-DG(i-24:0/i-14:0) => CL(i-12:0/a-13:0/i-24:0/i-14:0) + Cytidine monophosphate